ZS_bin_12_pep (JianfengLiu1/Biohydrogen_GEMs_iMeta), a genome-scale metabolic model of an organism or community that the file does not name: subsystems with one or two reactions
The model file names no subsystems; reactions are grouped by the subsystem or pathway that their identifiers have in BiGG, VMH, KEGG or MetaCyc, so a group may be only a fragment of its pathway.

Pantothenate and CoA biosynthesis
- 2-Dehydropantoate <=> 3-Methyl-2-oxobutanoate + Formaldehyde in the cytosol. 2-dehydropantoate formaldehyde-lyase (3-methyl-2-oxobutanoate-forming) (EC 2.1.2.11, 4.1.2.12), encoded by ZS_bin_12_GM001189.

Urea cycle and metabolism of amino groups
- 4-Aminobutanal + H2O + NADP+ <=> 4-Aminobutanoate + 2 H+ + NADPH in the cytosol. 4-Aminobutyraldehyde:NAD+ oxidoreductase (EC 1.2.1.3), no gene assigned.

Cofactor and Prosthetic Group Biosynthesis, Thiamine Metabolism
- 4-Hydroxy-benzyl alcohol + NAD+ <=> 4-Hydroxybenzaldehyde + H+ + NADH in the cytosol. 4 hydroxy benzyl alcohol dehydrogenase, no gene assigned.

Secondary transporters
- 4-aminobenzoate-glutamate [extracellular space] + H+ [extracellular space] => 4-aminobenzoate-glutamate [cytosol] + H+ [cytosol]. ABG4t2, no gene assigned.

Propanoate metabolism
- ATP + CoA + Propionate (n-C3:0) => AMP + Propanoyl-CoA + Diphosphate in the cytosol. Acetyl-CoA synthase (propionate) (EC 6.2.1.17), encoded by ZS_bin_12_GM001011.

Alternate Carbon, Butanediol Metabolism
- R Acetoin + CoA + NAD+ => Acetaldehyde + Acetyl-CoA + H+ + NADH in the cytosol. Acetoin dehydrogenase, encoded by ZS_bin_12_GM001299 and ZS_bin_12_GM002114.

Selenoamino acid metabolism
- ATP + H+ + Selenate => Adenylylselenate + Diphosphate in the cytosol. Selenate adenylyltransferase (EC 2.7.7.4), encoded by ZS_bin_12_GM000454 or (ZS_bin_12_GM000454 and ZS_bin_12_GM000455).
- Adenylylselenate + ATP => 3'-Phosphoadenylylselenate + ADP + H+ in the cytosol. Adenylyl-selenate kinase (EC 2.7.1.25), encoded by ZS_bin_12_GM000454 and ZS_bin_12_GM000455.

Coenzymes and prosthetic groups
- 5-amino-1-(5-phospho-D-ribosyl)imidazole + H2O => 4-Amino-5-hydroxymethyl-2-methylpyrimidine + Glycolaldehyde + 0.5 O2 + Phosphate in the cytosol. 4 amino 5 hydroxymethyl 2 methylpyrimidine synthetase, encoded by ZS_bin_12_GM000050 or ZS_bin_12_GM001274.

IMP Biosynthesis
- 5-amino-1-(5-phospho-D-ribosyl)imidazole + CO2 <=> 5-amino-1-(5-phospho-D-ribosyl)imidazole-4-carboxylate + H+ in the cytosol. Phosphoribosylaminoimidazole carboxylase (EC 4.1.1.21), encoded by ZS_bin_12_GM001869.

Vitamin B12 and protoheme metabolism
- S-Adenosyl-L-methionine + 7 H+ + Uroporphyrinogen III => S-Adenosyl-L-homocysteine + Precorrin-1 in the cytosol. SAMU3, encoded by ZS_bin_12_GM001816.
- S-Adenosyl-L-methionine + Precorrin-1 => S-Adenosyl-L-homocysteine + Dihydrosirohydrochlorin + 8 H+ in the cytosol. ALMPC, encoded by ZS_bin_12_GM001816.

Phenylalanine, tyrosine and tryptophan biosynthesis
- L-Arogenate => CO2 + H2O + L-Phenylalanine in the cytosol. L-Arogenate hydro-lyase (EC 4.2.1.51, 4.2.1.91), encoded by ZS_bin_12_GM000125.

Nicotinate and nicotinamide metabolism
- L-Aspartate + NAD+ => 2 H+ + Iminoaspartate + NADH in the cytosol. L-aspartate oxidase (EC 1.4.1.21), encoded by ZS_bin_12_GM001815.

ROS Detoxification
- 2 Hydrogen peroxide => 2 H2O + O2 in the cytosol. Catalase (EC 1.11.1.21, 1.11.1.6), encoded by ZS_bin_12_GM000959.

Cellulose Metabolism
- Cellobiose + Phosphate <=> D-Glucose 1-phosphate + D-Glucose in the cytosol. Cellobiose phosphorylase (EC 2.4.1.20), encoded by ZS_bin_12_GM000236.

Alternate Carbon and Nitrogen source, Amines and Polyamines Metabolism
- Choline sulfate + H2O => Choline + H+ + Sulfate in the cytosol. CHOLINE-SULFATASE-RXN (EC 3.1.6.6), encoded by ZS_bin_12_GM000112.

Alternate Carbon and Nitrogen source, D Amino acids Metabolism
- L-Cysteine <=> D-Cysteine in the cytosol. Cysteine racemase, no gene assigned.

Polyprenyl Metabolism
- Farnesyl diphosphate + 7 Isopentenyl diphosphate => All trans Decaprenyl diphosphate + 7 Diphosphate in the cytosol. Decaprenyl synthase (EC 2.5.1.91), encoded by ZS_bin_12_GM000351.
- All trans Decaprenyl diphosphate + Isopentenyl diphosphate + H+ => Diphosphate + Undecaprenyl diphosphate in the cytosol. Undecaprenyl-diphosphate synthase, encoded by ZS_bin_12_GM000351.

Fatty acid activation
- ATP + CoA + Hexadecanoate (n-C16:0) => AMP + Palmitoyl-CoA (n-C16:0CoA) + Diphosphate in the cytosol. Fatty acid  CoA ligase  hexadecanoate (EC 6.2.1.3), no gene assigned.

Energy Metabolism
- FADH2 + Menaquinone 8 => FAD + Menaquinol 8 in the cytosol. Menaquinone:FAD oxidoreductase, encoded by ZS_bin_12_GM000201 or (ZS_bin_12_GM000200 and ZS_bin_12_GM000201).

Transport, solvent extrusion
- Formaldehyde [cytosol] + H+ [periplasm] => Formaldehyde [extracellular space] + H+ [cytosol]. Formaldehyde extrusion pump, encoded by ZS_bin_12_GM001961.
- H+ [periplasm] + Indole [cytosol] => H+ [cytosol] + Indole [extracellular space]. Indole transport out via proton antiport  cytosolexternal, encoded by ZS_bin_12_GM001863 and ZS_bin_12_GM001864.

Iron uptake and metabolism
- Iron (Fe3+) + Pyoverdine P putida specific <=> Ferrypyoverdine P putida KT2440 specific in the extracellular space. Ferripyoverdine complex formation  P putida KT2440 specific, spontaneous (no gene).

One carbon pool by folate
- N1-(5-Phospho-D-ribosyl)glycinamide + H2O + 5,10-Methenyltetrahydrofolate => N2-Formyl-N1-(5-phospho-D-ribosyl)glycinamide + 2 H+ + 5,6,7,8-Tetrahydrofolate in the cytosol. FGFT_1, encoded by ZS_bin_12_GM001876.
- S Aminomethyldihydrolipoylprotein CH6NS2X + 5,6,7,8-Tetrahydrofolate => Dihydrolipolprotein H2S2X + 5,10-Methylenetetrahydrofolate + Ammonium in the cytosol. Glycine cleavage complex (EC 2.1.2.10), encoded by ZS_bin_12_GM002118 or ZS_bin_12_GM002120.

Oxidoreduction of electron transfer metabolites
- Oxidized ferredoxin + Hydrogen => Reduced ferredoxin + 2 H+ in the cytosol. FNRR3, encoded by ZS_bin_12_GM002123.
- 4.5 H+ [cytosol] + NADH [cytosol] + Ubiquinone-8 [cytosol] => 3.5 H+ [extracellular space] + NAD+ [cytosol] + Ubiquinol-8 [cytosol]. NADH dehydrogenase (ubiquinone-8 & 3.5 protons) (EC 1.6.5.3), encoded by ZS_bin_12_GM001681 and ZS_bin_12_GM002184 and ZS_bin_12_GM002186.

Glycine, serine and threonine metabolism
- Glycine + H+ + Lipoylprotein S2X => S Aminomethyldihydrolipoylprotein CH6NS2X + CO2 in the cytosol. Glycine-cleavage complex (EC 1.4.4.2), encoded by ZS_bin_12_GM002118 or (ZS_bin_12_GM002117 and ZS_bin_12_GM002118) or (ZS_bin_12_GM002114 and ZS_bin_12_GM002117 and ZS_bin_12_GM002118) or (ZS_bin_12_GM002114 and ZS_bin_12_GM002117 and ZS_bin_12_GM002118 and ZS_bin_12_GM002119).
- 2-Oxobutanoate + CoA + NAD+ => CO2 + NADH + Propanoyl-CoA in the cytosol. 2-Oxobutanoate dehydrogenase, cytosolic, encoded by ZS_bin_12_GM002114.

Carbohydrates and related molecules
- 2 Glyoxylate + H+ => 2 Hydroxy 3 oxopropanoate + CO2 in the cytosol. Glyoxalate carboligase (EC 4.1.1.47), no gene assigned.
- (R)-Glycerate + NAD+ <=> 2 Hydroxy 3 oxopropanoate + H+ + NADH in the cytosol. 2 hydroxy 3 oxopropionate reductase  NAD (EC 1.1.1.60), encoded by ZS_bin_12_GM000772.

Alternate Carbon and Nitrogen source, Dipeptide Metabolism
- Glycylglycine + H2O => 2 Glycine in the cytosol. Hydrolysis of glycylycine for uptake, encoded by ZS_bin_12_GM001917.

Riboflavin metabolism
- GTP + 3 H2O => 2 5 Diamino 6 hydroxy 4 5 phosphoribosylamino pyrimidine + Formate + 2 H+ + Diphosphate in the cytosol. GTP cyclohydrolase II, encoded by ZS_bin_12_GM001054.

Hydrogen production
- H+ + NADPH <=> Hydrogen + NADP+ in the cytosol. Bidirectional [NiFe] Hydrogenase (EC 1.12.1.3, 1.12.1.5), encoded by ZS_bin_12_GM002113.

Sulfite metabolism
- Mercaptopyruvate + Sulfite => Pyruvate + Thiosulfate in the cytosol. 3-Mercaptopyruvate:Cyanide Sulfurtransferase, no gene assigned.

Citrate cycle (TCA cycle)
- Isocitrate + NAD+ <=> 2-Oxoglutarate + CO2 + NADH in the cytosol. Isocitrate dehydrogenase (NAD) (EC 1.1.1.286, 1.1.1.41), encoded by ZS_bin_12_GM001416.

Amino acid metabolism: Valine, Leucine and Isoleucine biosynthesis
- (S)-2-Aceto-2-hydroxybutanoate => (R)-3-Hydroxy-3-methyl-2-oxopentanoate in the cytosol. Ketol-acid reductoisomerase, encoded by ZS_bin_12_GM001613.
- (R)-3-Hydroxy-3-methyl-2-oxopentanoate + H+ + NADPH => (R)-2,3-Dihydroxy-3-methylpentanoate + NADP+ in the cytosol. Ketol-acid reductoisomerase, (R)-2,3-Dihydroxy-3-methylpentanoate forming, encoded by ZS_bin_12_GM001613.

Fatty acid synthesis
- Acetyl-CoA + 19 H+ + 7 Malonyl CoA + 13 NADPH => 7 CO2 + 8 CoA + 6 H2O + Hexadecenoate (n-C16:1) + 13 NADP+ in the cytosol. B-ketoacyl synthetase (n-C16:1), encoded by (ZS_bin_12_GM002225 and ZS_bin_12_GM002258 and ZS_bin_12_GM002260 and ZS_bin_12_GM002261) or (ZS_bin_12_GM002258 and ZS_bin_12_GM002260 and ZS_bin_12_GM002261 and ZS_bin_12_GM002262).

Fatty acid elongation
- Acetyl-CoA + 20 H+ + 7 Malonyl CoA + 14 NADPH => 7 CO2 + 8 CoA + 6 H2O + Hexadecanoate (n-C16:0) + 14 NADP+ in the cytosol. B-ketoacyl synthetase (palmitate, n-C16:0) (EC 2.3.1.41, 2.3.1.85), encoded by (ZS_bin_12_GM002258 and ZS_bin_12_GM002262) or (ZS_bin_12_GM002258 and ZS_bin_12_GM002260 and ZS_bin_12_GM002261) or (ZS_bin_12_GM002225 and ZS_bin_12_GM002258 and ZS_bin_12_GM002260 and ZS_bin_12_GM002261).

Alternate Carbon
- D-Mannose <=> D-Glucose in the cytosol. Manose epimerase, no gene assigned.

Terpenoid backbone biosynthesis
- 2-C-methyl-D-erythritol 2,4-cyclodiphosphate + Reduced ferredoxin + H+ <=> Oxidized ferredoxin + 1-hydroxy-2-methyl-2-(E)-butenyl 4-diphosphate + H2O in the cytosol. MECDPDH4E, encoded by ZS_bin_12_GM000354.

Lipid Metabolism
- H2O + NAD+ <=> AMP + NMN + 2 H+ in the cytosol. NAD diphosphatase, peroxisomal, encoded by ZS_bin_12_GM002293.

NAD Metabolism
- ATP + Deamino-NAD+ + L-Glutamine + H2O => AMP + L-Glutamate + H+ + NAD+ + Diphosphate in the cytosol. Nicotinate-mononucleotide adenylyltransferase (EC 6.3.5.1), encoded by ZS_bin_12_GM002018.

ATP-driven transport
- ATP [cytosol] + H2O [cytosol] + Sodium [extracellular space] => ADP [cytosol] + H+ [cytosol] + Sodium [cytosol] + Phosphate [cytosol]. NAabc, encoded by ZS_bin_12_GM000396.
- ATP [cytosol] + H2O [cytosol] + Nitrate [extracellular space] => ADP [cytosol] + H+ [cytosol] + Nitrate [cytosol] + Phosphate [cytosol]. NO3abc, encoded by ZS_bin_12_GM001253.

Other
- H+ + Ammonia <=> Ammonium in the cytosol. Ammomnium proton dissociation, spontaneous (no gene).

Biomass and maintenance functions
- ATP + H2O => ADP + H+ + Phosphate in the cytosol. Nucleoside-triphosphatase (ATP) (EC 3.6.1.15, 3.6.1.3, 3.6.1.5, 3.6.1.8, 3.6.3.1, 3.6.3.10, 3.6.3.11, 3.6.3.12, 3.6.3.14, 3.6.3.15, 3.6.3.16, 3.6.3.17, 3.6.3.18, 3.6.3.19, 3.6.3.2, 3.6.3.20, 3.6.3.21, 3.6.3.22, 3.6.3.23, 3.6.3.24, 3.6.3.25, 3.6.3.26, 3.6.3.27, 3.6.3.28, 3.6.3.29, 3.6.3.3, 3.6.3.30, 3.6.3.31, 3.6.3.32, 3.6.3.33, 3.6.3.34, 3.6.3.35, 3.6.3.36, 3.6.3.37, 3.6.3.38, 3.6.3.39, 3.6.3.4, 3.6.3.40, 3.6.3.41, 3.6.3.42, 3.6.3.43, 3.6.3.44, 3.6.3.46, 3.6.3.47, 3.6.3.48, 3.6.3.49, 3.6.3.5, 3.6.3.50, 3.6.3.51, 3.6.3.52, 3.6.3.53, 3.6.3.54, 3.6.3.6, 3.6.3.7, 3.6.3.8, 3.6.3.9, 3.6.4.1, 3.6.4.10, 3.6.4.11, 3.6.4.12, 3.6.4.13, 3.6.4.2, 3.6.4.3, 3.6.4.4, 3.6.4.5, 3.6.4.6, 3.6.4.7, 3.6.4.8, 3.6.4.9), encoded by ZS_bin_12_GM001427.
- ATP + H2O => ADP + H+ + Phosphate in the cytosol. ATP maintenance requirement (EC 3.6.1.15, 3.6.1.3, 3.6.1.5), no gene assigned.

Membrane bioenergetics
- 2 H+ [cytosol] + Menaquinol 7 [cytosol] + Nitrate [cytosol] => H2O [cytosol] + 2 H+ [extracellular space] + Menaquinone 7 [cytosol] + Nitrite [cytosol]. Nitrate reductase, encoded by ZS_bin_12_GM001807.

Valine, leucine and isoleucine degradation
- 4-Methyl-2-oxopentanoate + CoA + NAD+ <=> CO2 + Isovaleryl-CoA + NADH in the cytosol. 2-oxoisovalerate dehydrogenase (acylating; 4-methyl-2-oxopentaoate) (EC 1.2.1.25), encoded by ZS_bin_12_GM002114 or (ZS_bin_12_GM001299 and ZS_bin_12_GM002114).
- 3-Methyl-2-oxobutanoate + CoA + NAD+ => CO2 + Isobutyryl-CoA + NADH in the cytosol. 2-oxoisovalerate dehydrogenase (acylating; 3-methyl-2-oxobutanoate) (EC 1.2.1.25), encoded by ZS_bin_12_GM002114 or (ZS_bin_12_GM001299 and ZS_bin_12_GM002114).

TCA cycle
- ATP + Bicarbonate + Pyruvate => ADP + H+ + Oxaloacetate + Phosphate in the cytosol. Pyruvate carboxylase (EC 6.4.1.1), encoded by ZS_bin_12_GM000221.

Calvin cycle/Pentose phosphate pathway
- D-Fructose 6-phosphate + Phosphate => Acetyl phosphate + D-Erythrose 4-phosphate + H2O in the cytosol. Phosphoketolase (fructose-6-phosphate utilizing), encoded by ZS_bin_12_GM000521.

CoA Biosynthesis
- D-4'-Phosphopantothenate + ATP + L-Cysteine => N-((R)-4-Phosphopantothenoyl)-L-cysteine + AMP + H+ + Diphosphate in the cytosol. 4'-Phosphopantothenate:L-cysteine ligase (EC 6.3.2.5), encoded by ZS_bin_12_GM001975.

Nucleotides and nucleic acids
- ATP + N2-Formyl-N1-(5-phospho-D-ribosyl)glycinamide + L-Glutamine + H2O => ADP + 2-(Formamido)-N1-(5-phospho-D-ribosyl)acetamidine + L-Glutamate + 2 H+ + Phosphate in the cytosol. Phosphoribosylformylglycinamidine synthase (EC 6.3.5.3), encoded by ZS_bin_12_GM001872 and ZS_bin_12_GM001873.

Translation
- Alpha-D-Ribose 5-phosphate + Uracil => H2O + Pseudouridine 5 phosphate in the cytosol. Pseudouridylate synthase, no gene assigned.

Vitamin B6 metabolism
- O2 + Pyridoxine => Hydrogen peroxide + Pyridoxal in the cytosol. Pyridoxine oxidase (EC 1.1.3.12, 1.4.3.5), no gene assigned.

Pentose and glucuronate interconversions
- ATP + D-Ribulose => ADP + H+ + D-Ribulose 5-phosphate in the cytosol. D-ribulokinase (D-ribulose) (EC 2.7.1.16, 2.7.1.47), encoded by ZS_bin_12_GM000634.

Energy Production and Conversion
- FAD + 2 H+ + Menaquinone 7 + Succinate => FADH2 + Fumarate + Menaquinol 7 in the cytosol. Succinate dehydrogenase dehydrogenase (menaquinone 8 as acceptor), no gene assigned.

Phosphate and sulfur
- 3 H2O + Hydrogen sulfide + 3 NADP+ <=> 5 H+ + 3 NADPH + Sulfite in the cytosol. Sulfite reductase  NADPH2 (EC 1.8.1.2), no gene assigned.

Carbohydrate Metabolism
- ATP + D-Tagatose 6-phosphate => ADP + D-Tagatose 1,6-biphosphate + H+ in the cytosol. Tagatose-6-phosphate kinase, encoded by ZS_bin_12_GM000158.

Tryptophan metabolism
- 2-Oxoglutarate + L-Tryptophan <=> L-Glutamate + Indolepyruvate in the cytosol. Tryptophan transaminase (EC 2.6.1.27), encoded by ZS_bin_12_GM001855.

Aminosugar metabolism
- H2O + UDP-N-acetyl-D-glucosamine <=> N-Acetyl-D-mannosamine + H+ + UDP in the cytosol. UDP-N-acetyl-D-glucosamine 2-epimerase (Hydrolysis) (EC 3.2.1.183, 5.1.3.14, 5.1.3.7), encoded by ZS_bin_12_GM001756 or ZS_bin_12_GM002040.

Cell Wall/Membrane/Envelope Metabolism
- N-Acetyl-D-glucosamine 1-phosphate + UTP + H+ => Diphosphate + UDP-N-acetyl-D-glucosamine in the cytosol. UDP-N-acetylglucosamine diphosphorylase, encoded by ZS_bin_12_GM002164.

Amino sugar and nucleotide sugar metabolism
- H+ + NADH + UDP-N-acetyl-3-O-(1-carboxyvinyl)-D-glucosamine => NAD+ + UDP-N-acetylmuramate in the cytosol. UAGHD, no gene assigned.